One subsystem of iECSE_1348 (pascalaldo/bigg_models_data), a genome-scale metabolic model of an organism or community that the file does not name: 271 reactions and 7 genes (part 1 of 2).

- (R)-Propane-1,2-diol [extracellular space] ⇌ (R)-Propane-1,2-diol [periplasm]. (R)-Propane-1,2-diol transport via diffusion (extracellular to periplasm), encoded by ECSE_0261 or ECSE_0988 or ECSE_1460 or ECSE_2483.
- (S)-Propane-1,2-diol [extracellular space] ⇌ (S)-Propane-1,2-diol [periplasm]. (S)-Propane-1,2-diol transport via diffusion (extracellular to periplasm), encoded by ECSE_0261 or ECSE_0988 or ECSE_1460 or ECSE_2483.
- 2',3'-Cyclic AMP [extracellular space] ⇌ 2',3'-Cyclic AMP [periplasm]. 23cAMP transport via diffusion (extracellular to periplasm), encoded by ECSE_0261 or ECSE_0988 or ECSE_1460 or ECSE_2483.
- 2',3'-Cyclic CMP [extracellular space] ⇌ 2',3'-Cyclic CMP [periplasm]. 23cCMP transport via diffusion (extracellular to periplasm), encoded by ECSE_0261 or ECSE_0988 or ECSE_1460 or ECSE_2483.
- 2',3'-Cyclic GMP [extracellular space] ⇌ 2',3'-Cyclic GMP [periplasm]. 23cGMP transport via diffusion (extracellular to periplasm), encoded by ECSE_0261 or ECSE_0988 or ECSE_1460 or ECSE_2483.
- 2',3'-Cyclic UMP [extracellular space] ⇌ 2',3'-Cyclic UMP [periplasm]. 23cUMP transport via diffusion (extracellular to periplasm), encoded by ECSE_0261 or ECSE_0988 or ECSE_1460 or ECSE_2483.
- 2,3-diaminopropionate [extracellular space] ⇌ 2,3-diaminopropionate [periplasm]. 2,3-diaminopropionate transport via diffusion, encoded by ECSE_0261 or ECSE_0988 or ECSE_1460 or ECSE_2483.
- meso-2,6-Diaminoheptanedioate [extracellular space] ⇌ meso-2,6-Diaminoheptanedioate [periplasm]. meso-2,6-Diaminoheptanedioate transport via diffusion (extracellular to periplasm), encoded by ECSE_0261 or ECSE_0988 or ECSE_1460 or ECSE_2483.
- 3,4-Dihydroxyphenylacetaldehyde [extracellular space] ⇌ 3,4-Dihydroxyphenylacetaldehyde [periplasm]. dihydroxyphenylacetaldehyde transport via diffusion (extracellular to periplasm), encoded by ECSE_0261 or ECSE_0988 or ECSE_1460 or ECSE_2483.
- 3'-AMP [extracellular space] ⇌ 3'-AMP [periplasm]. 3AMP transport via diffusion (extracellular to periplasm), encoded by ECSE_0261 or ECSE_0988 or ECSE_1460 or ECSE_2483.
- 3'-cmp [extracellular space] ⇌ 3'-cmp [periplasm]. 3CMP transport via diffusion (extracellular to periplasm), encoded by ECSE_0261 or ECSE_0988 or ECSE_1460 or ECSE_2483.
- 3'-GMP [extracellular space] ⇌ 3'-GMP [periplasm]. 3GMP transport via diffusion (extracellular to periplasm), encoded by ECSE_0988 or ECSE_1460 or ECSE_2483 or ECSE_0261.
- 3-Hydroxypropanoate [extracellular space] ⇌ 3-Hydroxypropanoate [periplasm]. 3-hydroxypropionate transport via diffusion (extracellular to periplasm), encoded by ECSE_1460 or ECSE_0988 or ECSE_2483 or ECSE_0261.
- L-alanine-D-glutamate-meso-2,6-diaminoheptanedioate [extracellular space] ⇌ L-alanine-D-glutamate-meso-2,6-diaminoheptanedioate [periplasm]. LalaDgluMdap (tripeptide) transport via diffusion (extracellular to periplasm), encoded by ECSE_0261 or ECSE_0988 or ECSE_1460 or ECSE_2483.
- 3'-UMP [extracellular space] ⇌ 3'-UMP [periplasm]. 3UMP transport via diffusion (extracellular to periplasm), encoded by ECSE_0261 or ECSE_0988 or ECSE_1460 or ECSE_2483.
- 4-Hydroxyphenylacetaldehyde [extracellular space] ⇌ 4-Hydroxyphenylacetaldehyde [periplasm]. 4-hydroxyphenylacetaldehyde transport via diffusion (extracellular to periplasm), encoded by ECSE_0261 or ECSE_0988 or ECSE_1460 or ECSE_2483.
- L-alanine-D-glutamate-meso-2,6-diaminoheptanedioate-D-alanine [extracellular space] ⇌ L-alanine-D-glutamate-meso-2,6-diaminoheptanedioate-D-alanine [periplasm]. LalaDgluMdapDala (pentapeptide) transport via diffusion (extracellular to periplasm), encoded by ECSE_0261 or ECSE_0988 or ECSE_1460 or ECSE_2483.
- 5-Dehydro-D-gluconate [extracellular space] ⇌ 5-Dehydro-D-gluconate [periplasm]. 5-Dehydro-D-gluconate transport via diffusion (extracellular to periplasm), encoded by ECSE_0261 or ECSE_0988 or ECSE_2483 or ECSE_1460.
- 5-Methylthio-D-ribose [extracellular space] ⇌ 5-Methylthio-D-ribose [periplasm]. 5-Methylthio-D-ribose transport via proton diffusion (extracellular to periplasm), encoded by ECSE_1460 or ECSE_0988 or ECSE_2483 or ECSE_0261.
- 4-Aminobutanoate [extracellular space] ⇌ 4-Aminobutanoate [periplasm]. 4-aminobutyrate transport via diffusion (extracellular to periplasm), encoded by ECSE_0261 or ECSE_0988 or ECSE_1460 or ECSE_2483.
- Acetoacetate [extracellular space] ⇌ Acetoacetate [periplasm]. acetoacetate transport via diffusion (extracellular to periplasm), encoded by ECSE_0261 or ECSE_0988 or ECSE_1460 or ECSE_2483.
- Acetaldehyde [extracellular space] ⇌ Acetaldehyde [periplasm]. acetaldehyde transport via diffusion (extracellular to periplasm), encoded by ECSE_0261 or ECSE_0988 or ECSE_1460 or ECSE_2483.
- N-Acetyl-D-galactosamine 1-phosphate [extracellular space] ⇌ N-Acetyl-D-galactosamine 1-phosphate [periplasm]. N-acetyl-D-galactosamine 1-phosphate transport via diffusion (extracellular to periplasm), encoded by ECSE_0261 or ECSE_0988 or ECSE_1460 or ECSE_2483.
- N-Acetyl-D-galactosamine [extracellular space] ⇌ N-Acetyl-D-galactosamine [periplasm]. N-acetyl-D-galactosamine transport via diffusion (extracellular to periplasm), encoded by ECSE_0261 or ECSE_0988 or ECSE_1460 or ECSE_2483.
- N-Acetyl-D-glucosamine 1-phosphate [extracellular space] ⇌ N-Acetyl-D-glucosamine 1-phosphate [periplasm]. N-acetyl-D-glucosamine 1-phosphate transport via diffusion (extracellular to periplasm), encoded by ECSE_0261 or ECSE_0988 or ECSE_1460 or ECSE_2483.
- N-Acetyl-D-glucosamine [extracellular space] ⇌ N-Acetyl-D-glucosamine [periplasm]. N-Acetyl-D-glucosamine transport via diffusion (extracellular to periplasm), encoded by ECSE_0261 or ECSE_0988 or ECSE_1460 or ECSE_2483.
- N-Acetyl-D-mannosamine [extracellular space] ⇌ N-Acetyl-D-mannosamine [periplasm]. N-acetyl-D-mannosamine transport via diffusion (extracellular to periplasm), encoded by ECSE_0261 or ECSE_0988 or ECSE_1460 or ECSE_2483.
- N-Acetylmuramate [extracellular space] → N-Acetylmuramate [periplasm]. N-acetylmuramate transport via diffusion (extracellular to periplasm), encoded by ECSE_0261 or ECSE_0988 or ECSE_1460 or ECSE_2483.
- O-Acetyl-L-serine [extracellular space] ⇌ O-Acetyl-L-serine [periplasm]. O-Acetyl-L-serine transport via diffusion (extracellular to periplasm), encoded by ECSE_1460 or ECSE_2483 or ECSE_0261 or ECSE_0988.
- Acetate [extracellular space] ⇌ Acetate [periplasm]. Acetate transport via diffusion (extracellular to periplasm), encoded by ECSE_0261 or ECSE_0988 or ECSE_1460 or ECSE_2483.
- Adenine [extracellular space] ⇌ Adenine [periplasm]. adenine transport via diffusion (extracellular to periplasm), encoded by ECSE_0261 or ECSE_0988 or ECSE_1460 or ECSE_2483.
- Agmatine [extracellular space] ⇌ Agmatine [periplasm]. agmatine transport via diffusion (extracellular to periplasm), encoded by ECSE_0261 or ECSE_0988 or ECSE_1460 or ECSE_2483.
- 2-Oxoglutarate [extracellular space] ⇌ 2-Oxoglutarate [periplasm]. alpha-ketoglutarate transport via diffusion (extracellular to periplasm), encoded by ECSE_0261 or ECSE_0988 or ECSE_1460 or ECSE_2483.
- D-Alanyl-D-alanine [extracellular space] ⇌ D-Alanyl-D-alanine [periplasm]. D-alanyl-D-alanine (DalaDala) transport via diffusion (extracellular to periplasm), encoded by ECSE_0261 or ECSE_0988 or ECSE_1460 or ECSE_2483.
- L-Alanine [extracellular space] ⇌ L-Alanine [periplasm]. L-alanine transport via diffusion (extracellular to periplasm), encoded by ECSE_0261 or ECSE_0988 or ECSE_1460 or ECSE_2483.
- Allantoin [extracellular space] ⇌ Allantoin [periplasm]. allantoin transport via diffusion (extracellular to periplasm), encoded by ECSE_0261 or ECSE_0988 or ECSE_1460 or ECSE_2483.
- D-Allose [extracellular space] ⇌ D-Allose [periplasm]. Allose transport via diffusion (extracellular to periplasm), encoded by ECSE_0261 or ECSE_0988 or ECSE_1460 or ECSE_2483.
- AMP [extracellular space] ⇌ AMP [periplasm]. AMP transport via diffusion (extracellular to periplasm), encoded by ECSE_2483 or ECSE_0988 or ECSE_1460 or ECSE_0261.
- N-Acetyl-D-glucosamine(anhydrous)N-Acetylmuramic acid [extracellular space] ⇌ N-Acetyl-D-glucosamine(anhydrous)N-Acetylmuramic acid [periplasm]. GlcNAc-anhMurNAc transport via diffusion (extracellular to periplasm), encoded by ECSE_0261 or ECSE_0988 or ECSE_1460 or ECSE_2483.
- Arbutin [extracellular space] → Arbutin [periplasm]. arbutin transport via diffusion (extracellular to periplasm), encoded by ECSE_2483 or ECSE_1460 or ECSE_0261 or ECSE_0988.
- L-Arabinose [extracellular space] ⇌ L-Arabinose [periplasm]. L-arabinose transport via diffusion (extracellular to periplasm), encoded by ECSE_0261 or ECSE_0988 or ECSE_1460 or ECSE_2483.
- L-Arginine [extracellular space] ⇌ L-Arginine [periplasm]. L-arginine transport via diffusion (extracellular to periplasm), encoded by ECSE_0261 or ECSE_0988 or ECSE_1460 or ECSE_2483.
- L-Ascorbate [extracellular space] ⇌ L-Ascorbate [periplasm]. L-ascorbate transport via diffusion (extracellular to periplasm), encoded by ECSE_0261 or ECSE_0988 or ECSE_1460 or ECSE_2483.
- L-Asparagine [extracellular space] ⇌ L-Asparagine [periplasm]. L-asparagine transport via diffusion (extracellular to periplasm), encoded by ECSE_0261 or ECSE_0988 or ECSE_1460 or ECSE_2483.
- arsenite [extracellular space] ⇌ arsenite [periplasm]. arsenite transport via diffusion (extracellular to periplasm), encoded by ECSE_0261 or ECSE_0988 or ECSE_1460 or ECSE_2483.
- L-Aspartate [extracellular space] ⇌ L-Aspartate [periplasm]. L-aspartate transport via diffusion (extracellular to periplasm), encoded by ECSE_0261 or ECSE_0988 or ECSE_1460 or ECSE_2483.
- beta-Alanine [extracellular space] ⇌ beta-Alanine [periplasm]. beta-alanine transport via diffusion (extracellular to periplasm), encoded by ECSE_0261 or ECSE_0988 or ECSE_1460 or ECSE_2483.
- Biotin [extracellular space] ⇌ Biotin [periplasm]. Biotin transport via diffusion (extracellular to periplasm), encoded by ECSE_2483 or ECSE_1460 or ECSE_0261 or ECSE_0988.
- butanesulfonate [extracellular space] ⇌ butanesulfonate [periplasm]. butanesulfonate transport via diffusion (extracellular to periplasm), encoded by ECSE_0261 or ECSE_0988 or ECSE_1460 or ECSE_2483.
- Butyrate (n-C4:0) [extracellular space] ⇌ Butyrate (n-C4:0) [periplasm]. Butyrate transport via diffusion (extracellular to periplasm), encoded by ECSE_0261 or ECSE_0988 or ECSE_1460 or ECSE_2483.
- Calcium [extracellular space] ⇌ Calcium [periplasm]. calcium (Ca+2) transport via diffusion (extracellular to periplasm) (EC 3.6.3.8), encoded by ECSE_0261 or ECSE_0988 or ECSE_1460 or ECSE_2483.
- Cadmium [extracellular space] ⇌ Cadmium [periplasm]. cadmium (Cd+2) transport via diffusion (extracellular to periplasm), encoded by ECSE_0261 or ECSE_0988 or ECSE_1460 or ECSE_2483.
- Cys-Gly [extracellular space] ⇌ Cys-Gly [periplasm]. L-Cysteinylglycine transport via diffusion (extracellular to periplasm), encoded by ECSE_0261 or ECSE_0988 or ECSE_1460 or ECSE_2483.
- Choline [extracellular space] ⇌ Choline [periplasm]. choline transport via diffusion (extracellular to periplasm), encoded by ECSE_0261 or ECSE_0988 or ECSE_1460 or ECSE_2483.
- N,N'-diacetylchitobiose [extracellular space] ⇌ N,N'-diacetylchitobiose [periplasm]. chitobiose transport via diffusion (extracellular to periplasm), encoded by ECSE_2483 or ECSE_0988 or ECSE_1460 or ECSE_0261.
- Citrate [extracellular space] ⇌ Citrate [periplasm]. citrate transport via diffusion (extracellular to periplasm), encoded by ECSE_0261 or ECSE_0988 or ECSE_1460 or ECSE_2483.
- Chloride [extracellular space] ⇌ Chloride [periplasm]. chloride (Cl-1) transport via diffusion (extracellular to periplasm), encoded by ECSE_0261 or ECSE_0988 or ECSE_1460 or ECSE_2483.
- CMP [extracellular space] ⇌ CMP [periplasm]. CMP transport via diffusion (extracellular to periplasm), encoded by ECSE_0261 or ECSE_0988 or ECSE_1460 or ECSE_2483.
- Chloramphenicol [extracellular space] ⇌ Chloramphenicol [periplasm]. Chloramphenicol transport via diffusion (extracellular to periplasm), encoded by ECSE_1460 or ECSE_2483 or ECSE_0988 or ECSE_0261.
- CO2 [extracellular space] ⇌ CO2 [periplasm]. CO2 transport via diffusion (extracellular to periplasm), encoded by ECSE_0261 or ECSE_0988 or ECSE_1460 or ECSE_2483.
- Co2+ [extracellular space] ⇌ Co2+ [periplasm]. cobalt (Co+2) transport via diffusion (extracellular to periplasm), encoded by ECSE_0261 or ECSE_0988 or ECSE_1460 or ECSE_2483.
- D-Carnitine [extracellular space] ⇌ D-Carnitine [periplasm]. D-carnitine transport via diffusion (extracellular to periplasm), encoded by ECSE_1460 or ECSE_2483 or ECSE_0988 or ECSE_0261.
- L-Carnitine [extracellular space] ⇌ L-Carnitine [periplasm]. L-carnitine transport via diffusion (extracellular to periplasm), encoded by ECSE_0261 or ECSE_0988 or ECSE_1460 or ECSE_2483.
- Cytosine [extracellular space] ⇌ Cytosine [periplasm]. cytosine transport via diffusion (extracellular to periplasm), encoded by ECSE_0261 or ECSE_0988 or ECSE_1460 or ECSE_2483.
- Cu2+ [extracellular space] ⇌ Cu2+ [periplasm]. copper (Cu+2) transport via diffusion (extracellular to periplasm), encoded by ECSE_2483 or ECSE_0261 or ECSE_0988 or ECSE_1460.
- Cu+ [extracellular space] ⇌ Cu+ [periplasm]. copper (Cu+1) transport via diffusion (extracellular to periplasm), encoded by ECSE_0261 or ECSE_0988 or ECSE_1460 or ECSE_2483.
- Hydrogen cyanide [extracellular space] ⇌ Hydrogen cyanide [periplasm]. Cyanide transport via diffusion (extracellular to periplasm), encoded by ECSE_0261 or ECSE_0988 or ECSE_1460 or ECSE_2483.
- Cyanate [extracellular space] ⇌ Cyanate [periplasm]. Cyanate transport via diffusion (extracellular to periplasm), encoded by ECSE_0261 or ECSE_0988 or ECSE_1460 or ECSE_2483.
- D-Cysteine [extracellular space] ⇌ D-Cysteine [periplasm]. D-cysteine transport via diffusion (extracellular to periplasm), encoded by ECSE_0261 or ECSE_0988 or ECSE_1460 or ECSE_2483.
- L-Cysteine [extracellular space] ⇌ L-Cysteine [periplasm]. L-cysteine transport via diffusion (extracellular to periplasm), encoded by ECSE_0261 or ECSE_0988 or ECSE_1460 or ECSE_2483.
- Cytidine [extracellular space] ⇌ Cytidine [periplasm]. cytidine transport via diffusion (extracellular to periplasm), encoded by ECSE_0261 or ECSE_0988 or ECSE_1460 or ECSE_2483.
- D-Lactate [extracellular space] ⇌ D-Lactate [periplasm]. D-lactate transport via diffusion (extracellular to periplasm), encoded by ECSE_0261 or ECSE_0988 or ECSE_1460 or ECSE_2483.
- D-Alanine [extracellular space] ⇌ D-Alanine [periplasm]. D-Alanine transport via diffusion (extracellular to periplasm), encoded by ECSE_0261 or ECSE_0988 or ECSE_1460 or ECSE_2483.
- dAMP [extracellular space] ⇌ dAMP [periplasm]. dAMP transport via diffusion (extracellular to periplasm), encoded by ECSE_0261 or ECSE_0988 or ECSE_1460 or ECSE_2483.
- 1,5-Diaminopentane [extracellular space] ⇌ 1,5-Diaminopentane [periplasm]. 1,5-Diaminopentane transport via diffusion (extracellular to periplasm), encoded by ECSE_0261 or ECSE_0988 or ECSE_1460 or ECSE_2483.
- Decanoate (n-C10:0) [extracellular space] ⇌ Decanoate (n-C10:0) [periplasm]. Decanoate transport via diffusion (extracellular to periplasm), encoded by ECSE_0261 or ECSE_0988 or ECSE_1460 or ECSE_2483.
- dCMP [extracellular space] ⇌ dCMP [periplasm]. dCMP transport via diffusion (extracellular to periplasm), encoded by ECSE_0261 or ECSE_0988 or ECSE_1460 or ECSE_2483.
- 2-Dehydro-3-deoxy-D-gluconate [extracellular space] ⇌ 2-Dehydro-3-deoxy-D-gluconate [periplasm]. 2-dehydro-3-deoxy-D-gluconate transport via diffusion (extracellular to periplasm), encoded by ECSE_0988 or ECSE_1460 or ECSE_2483 or ECSE_0261.
- dGMP [extracellular space] ⇌ dGMP [periplasm]. dGMP transport via diffusion (extracellular to periplasm), encoded by ECSE_0261 or ECSE_0988 or ECSE_1460 or ECSE_2483.
- Deoxyguanosine [extracellular space] ⇌ Deoxyguanosine [periplasm]. deoxyguanosine transport via diffusion (extracellular to periplasm), encoded by ECSE_0261 or ECSE_0988 or ECSE_1460 or ECSE_2483.
- Dihydroxyacetone [extracellular space] ⇌ Dihydroxyacetone [periplasm]. Dihydroxyacetone transport via diffusion (extracellular to periplasm), encoded by ECSE_0261 or ECSE_0988 or ECSE_1460 or ECSE_2483.
- dIMP [extracellular space] ⇌ dIMP [periplasm]. dIMP transport via diffusion (extracellular to periplasm), encoded by ECSE_0261 or ECSE_0988 or ECSE_1460 or ECSE_2483.
- Deoxyinosine [extracellular space] ⇌ Deoxyinosine [periplasm]. deoxyinosine transport via diffusion (extracellular to periplasm), encoded by ECSE_0261 or ECSE_0988 or ECSE_1460 or ECSE_2483.
- Dimethyl sulfoxide [extracellular space] ⇌ Dimethyl sulfoxide [periplasm]. Dimethyl sulfoxide transport via diffusion (extracellular to periplasm), encoded by ECSE_0261 or ECSE_0988 or ECSE_1460 or ECSE_2483.
- Dimethyl sulfide [extracellular space] ⇌ Dimethyl sulfide [periplasm]. Dimethyl sulfide transport via diffusion (extracellular to periplasm), encoded by ECSE_0261 or ECSE_0988 or ECSE_1460 or ECSE_2483.
- Dopamine [extracellular space] ⇌ Dopamine [periplasm]. dopamine transport via diffusion (extracellular to periplasm), encoded by ECSE_0261 or ECSE_0988 or ECSE_1460 or ECSE_2483.
- doxorubicin [extracellular space] ⇌ doxorubicin [periplasm]. Doxorubicin transport via diffusion (extracellular to periplasm), encoded by ECSE_1460 or ECSE_2483 or ECSE_0988 or ECSE_0261.
- D-Serine [extracellular space] ⇌ D-Serine [periplasm]. D-serine transport via diffusion (extracellular to periplasm), encoded by ECSE_0261 or ECSE_0988 or ECSE_1460 or ECSE_2483.
- dTMP [extracellular space] ⇌ dTMP [periplasm]. dTMP transport via diffusion (extracellular to periplasm), encoded by ECSE_0261 or ECSE_0988 or ECSE_1460 or ECSE_2483.
- dUMP [extracellular space] ⇌ dUMP [periplasm]. dUMP transport via diffusion (extracellular to periplasm), encoded by ECSE_0261 or ECSE_0988 or ECSE_1460 or ECSE_2483.
- Ethanolamine [extracellular space] ⇌ Ethanolamine [periplasm]. ethanolamine transport via diffusion (extracellular), encoded by ECSE_0261 or ECSE_0988 or ECSE_1460 or ECSE_2483.
- ethanesulfonate [extracellular space] ⇌ ethanesulfonate [periplasm]. ethanesulfonate transport via diffusion (extracellular to periplasm), encoded by ECSE_0261 or ECSE_0988 or ECSE_1460 or ECSE_2483.
- Ethanol [extracellular space] ⇌ Ethanol [periplasm]. ethanol transport via diffusion (extracellular to periplasm), encoded by ECSE_0261 or ECSE_0988 or ECSE_1460 or ECSE_2483.
- D-Fructose 6-phosphate [extracellular space] ⇌ D-Fructose 6-phosphate [periplasm]. fructose 6-phosphate transport via diffusion (extracellular to periplasm), encoded by ECSE_0261 or ECSE_0988 or ECSE_1460 or ECSE_2483.
- Formaldehyde [extracellular space] ⇌ Formaldehyde [periplasm]. formaldehyde transport via diffusion (extracellular to periplasm), encoded by ECSE_0261 or ECSE_0988 or ECSE_1460 or ECSE_2483.
- Fe2+ [extracellular space] ⇌ Fe2+ [periplasm]. iron (II) transport via diffusion (extracellular to periplasm), encoded by ECSE_0261 or ECSE_0988 or ECSE_1460 or ECSE_2483.
- Fe3+ [extracellular space] ⇌ Fe3+ [periplasm]. iron (III) transport via diffusion (extracellular to periplasm), encoded by ECSE_0261 or ECSE_0988 or ECSE_1460 or ECSE_2483.
- Formate [extracellular space] ⇌ Formate [periplasm]. formate transport via diffusion (extracellular to periplasm), encoded by ECSE_0261 or ECSE_0988 or ECSE_1460 or ECSE_2483.
- fructoselysine [extracellular space] ⇌ fructoselysine [periplasm]. fructoselysine transporter via diffusion (extracellular), encoded by ECSE_0261 or ECSE_0988 or ECSE_1460 or ECSE_2483.
- D-Fructuronate [extracellular space] ⇌ D-Fructuronate [periplasm]. D-fructuronate transport via diffusion (extracellular), encoded by ECSE_0261 or ECSE_0988 or ECSE_1460 or ECSE_2483.
- D-Fructose [extracellular space] ⇌ D-Fructose [periplasm]. D-fructose transport via diffusion (extracellular to periplasm), encoded by ECSE_0261 or ECSE_0988 or ECSE_1460 or ECSE_2483.
- L-Fucose [extracellular space] ⇌ L-Fucose [periplasm]. L-fucose transport via diffusion (extracellular to periplasm), encoded by ECSE_0261 or ECSE_0988 or ECSE_1460 or ECSE_2483.
- Fumarate [extracellular space] ⇌ Fumarate [periplasm]. Fumarate transport via diffusion (extracellular to periplasm), encoded by ECSE_0261 or ECSE_0988 or ECSE_1460 or ECSE_2483.
- fusidic acid [extracellular space] ⇌ fusidic acid [periplasm]. Fusidic acid transport via diffusion (extracellular to periplasm), encoded by ECSE_1460 or ECSE_2483 or ECSE_0988 or ECSE_0261.
- D-Glucose 1-phosphate [extracellular space] ⇌ D-Glucose 1-phosphate [periplasm]. D-glucose 1-phosphate transport via diffusion, encoded by ECSE_0261 or ECSE_0988 or ECSE_1460 or ECSE_2483.
- sn-Glycero-3-phosphocholine [extracellular space] ⇌ sn-Glycero-3-phosphocholine [periplasm]. glycero-3-phosphocholine transport via diffusion (extracellular to periplasm), encoded by ECSE_0261 or ECSE_0988 or ECSE_1460 or ECSE_2483.
- sn-Glycero-3-phosphoethanolamine [extracellular space] ⇌ sn-Glycero-3-phosphoethanolamine [periplasm]. glycero-3-phosphoethanolamine transport via diffusion (extracellular to periplasm), encoded by ECSE_0988 or ECSE_1460 or ECSE_2483 or ECSE_0261.
- Glycerophosphoglycerol [extracellular space] ⇌ Glycerophosphoglycerol [periplasm]. glycerophoglycerol transport via diffusion (extracellular to periplasm), encoded by ECSE_0261 or ECSE_0988 or ECSE_1460 or ECSE_2483.
- sn-Glycero-3-phospho-1-inositol [extracellular space] ⇌ sn-Glycero-3-phospho-1-inositol [periplasm]. glycero-3-phospho-1-inositol transport via diffusion (extracellular to periplasm), encoded by ECSE_0261 or ECSE_0988 or ECSE_1460 or ECSE_2483.
- Glycerophosphoserine [extracellular space] ⇌ Glycerophosphoserine [periplasm]. glycerophosphserine transport via diffusion (extracellular to periplasm), encoded by ECSE_0261 or ECSE_0988 or ECSE_1460 or ECSE_2483.
- D-Glucose 6-phosphate [extracellular space] ⇌ D-Glucose 6-phosphate [periplasm]. glucose 6-phosphate transport via diffusion (extracellular to periplasm), encoded by ECSE_0261 or ECSE_0988 or ECSE_1460 or ECSE_2483.
- alpha-D-Galactose 1-phosphate [extracellular space] ⇌ alpha-D-Galactose 1-phosphate [periplasm]. D-galactose 1-phosphate transport via diffusion (extracellular to periplasm), encoded by ECSE_0261 or ECSE_0988 or ECSE_1460 or ECSE_2483.
- beta D-Galactose [extracellular space] ⇌ beta D-Galactose [periplasm]. beta D-galactose transport via diffusion (extracellular to periplasm), encoded by ECSE_0261 or ECSE_0988 or ECSE_1460 or ECSE_2483.
- L-Galactonate [extracellular space] ⇌ L-Galactonate [periplasm]. L-galactonate transport via diffusion (extracellular to periplasm), encoded by ECSE_2483 or ECSE_1460 or ECSE_0988 or ECSE_0261.
- D-Galactonate [extracellular space] ⇌ D-Galactonate [periplasm]. D-galactonate transport via diffusion (extracellular to periplasm), encoded by ECSE_0261 or ECSE_0988 or ECSE_1460 or ECSE_2483.
- D-Galactarate [extracellular space] ⇌ D-Galactarate [periplasm]. D-galactarte transport via diffusion (extracellular to periplasm), encoded by ECSE_0261 or ECSE_0988 or ECSE_1460 or ECSE_2483.
- Galactitol [extracellular space] ⇌ Galactitol [periplasm]. Galactitol transport via diffusion (extracellular to periplasm), encoded by ECSE_0261 or ECSE_0988 or ECSE_1460 or ECSE_2483.
- D-Galacturonate [extracellular space] ⇌ D-Galacturonate [periplasm]. D-galacturonate transport via diffusion (extracellular to periplasm), encoded by ECSE_0261 or ECSE_0988 or ECSE_1460 or ECSE_2483.
- D-Galactose [extracellular space] ⇌ D-Galactose [periplasm]. D-galactose transport via diffusion (extracellular to periplasm), encoded by ECSE_0261 or ECSE_0988 or ECSE_1460 or ECSE_2483.
- D-Glucosamine 6-phosphate [extracellular space] ⇌ D-Glucosamine 6-phosphate [periplasm]. D-glucosamine 6-phosphate transport via diffusion (extracellular to periplasm), encoded by ECSE_0261 or ECSE_0988 or ECSE_1460 or ECSE_2483.
- D-Glucosamine [extracellular space] ⇌ D-Glucosamine [periplasm]. D-glucosamine transport via diffusion (extracellular to periplasm), encoded by ECSE_0261 or ECSE_0988 or ECSE_1460 or ECSE_2483.
- gamma-butyrobetaine [extracellular space] ⇌ gamma-butyrobetaine [periplasm]. gamma-butyrobetaine transport via diffusion (extracellular to periplasm), encoded by ECSE_0261 or ECSE_0988 or ECSE_1460 or ECSE_2483.
- GDP [extracellular space] ⇌ GDP [periplasm]. GDP transport via diffusion (extracellular to periplasm), encoded by ECSE_1460 or ECSE_2483 or ECSE_0988 or ECSE_0261.
- D-Gluconate [extracellular space] ⇌ D-Gluconate [periplasm]. D-gluconate transport via diffusion (extracellular to periplasm), encoded by ECSE_0261 or ECSE_0988 or ECSE_1460 or ECSE_2483.
- D-Glucarate [extracellular space] ⇌ D-Glucarate [periplasm]. D-glucarate transport via diffusion (extracellular to periplasm), encoded by ECSE_0261 or ECSE_0988 or ECSE_1460 or ECSE_2483.
- D-Glucuronate 1-phosphate [extracellular space] ⇌ D-Glucuronate 1-phosphate [periplasm]. D-glucuronate 1-phosphate transport via diffusion (extracellular to periplasm), encoded by ECSE_0261 or ECSE_0988 or ECSE_1460 or ECSE_2483.
- D-Glucuronate [extracellular space] ⇌ D-Glucuronate [periplasm]. D-glucuronat transport via diffusion (extracellular to periplasm), encoded by ECSE_0261 or ECSE_0988 or ECSE_1460 or ECSE_2483.
- D-Glucose [extracellular space] ⇌ D-Glucose [periplasm]. glucose transport via diffusion (extracellular to periplasm), encoded by ECSE_0261 or ECSE_0988 or ECSE_1460 or ECSE_2483.
- L-Glutamine [extracellular space] ⇌ L-Glutamine [periplasm]. L-glutamine transport via diffusion (extracellular to periplasm), encoded by ECSE_0261 or ECSE_0988 or ECSE_1460 or ECSE_2483.
- L-Glutamate [extracellular space] ⇌ L-Glutamate [periplasm]. L-glutamate transport via diffusion (extracellular to periplasm), encoded by ECSE_0261 or ECSE_0988 or ECSE_1460 or ECSE_2483.
- D-Glyceraldehyde [extracellular space] ⇌ D-Glyceraldehyde [periplasm]. Glyceraldehyde transport via diffusion (extracellular to periplasm), encoded by ECSE_0261 or ECSE_0988 or ECSE_1460 or ECSE_2483.
- Glycine betaine [extracellular space] ⇌ Glycine betaine [periplasm]. Glycine betaine transport via diffusion (extracellular to periplasm), encoded by ECSE_0261 or ECSE_0988 or ECSE_1460 or ECSE_2483.
- Glycerol 2-phosphate [extracellular space] ⇌ Glycerol 2-phosphate [periplasm]. Glycerol-2-phosphate transport via diffusion (extracellular to periplasm), encoded by ECSE_2483 or ECSE_0261 or ECSE_0988 or ECSE_1460.

Subsystem: Transport, Outer Membrane Porin